KBase model GCF_000063585.1: Arginine and proline metabolism
Organism: Clostridium botulinum A str. ATCC 3502
17 reactions and 14 genes.
The model file names no subsystems; reactions are grouped by the subsystem or pathway that their identifiers have in BiGG, VMH, KEGG or MetaCyc, so a group may be only a fragment of its pathway.

1. L-glutamate 5-semialdehyde dehydratase (spontaneous)
   L-Glutamate5-semialdehyde => H2O + H+ + 1-Pyrroline-5-carboxylate  (cytosol)

2. L-Proline:NADP+ 5-oxidoreductase, EC 1.5.1.2
   NADP + L-Proline <=> NADPH + 2 H+ + 1-Pyrroline-5-carboxylate  (cytosol)
   Genes: proC

3. L-Proline:NAD+ 5-oxidoreductase, EC 1.5.1.2
   NAD + L-Proline <=> NADH + 2 H+ + 1-Pyrroline-5-carboxylate  (cytosol)
   Genes: proC

4. L-Arginine iminohydrolase, EC 3.5.3.6
   H2O + L-Arginine => NH3 + Citrulline  (cytosol)
   Genes: arcA and arcA

5. 4-Guanidinobutanamide amidohydrolase, EC 3.5.1.4
   H2O + 4-Guanidinobutanamide => NH3 + 4-Guanidinobutanoate  (cytosol)
   Genes: CBO_RS08920

6. L-arginine carboxy-lyase (agmatine-forming), EC 4.1.1.19
   L-Arginine + H+ => CO2 + Agmatine  (cytosol)
   Genes: CBO_RS15295

7. Agmatine iminohydrolase, EC 3.5.3.12
   H2O + Agmatine => NH3 + N-Carbamoylputrescine  (cytosol)
   Genes: CBO_RS04600

8. N2-Acetyl-L-ornithine amidohydrolase, EC 3.5.1.14, 3.5.1.16
   H2O + N-Acetylornithine <=> Acetate + Ornithine  (cytosol)
   Genes: CBO_RS14130

9. L-ornithine ammonia-lyase (cyclizing; L-proline-forming), EC 4.3.1.12
   Ornithine <=> NH3 + L-Proline  (cytosol)
   Genes: CBO_RS12615

10. proline racemase, EC 5.1.1.4
   L-Proline <=> D-Proline  (cytosol)
   Genes: CBO_RS12105

11. 5-Aminopentanoate:lipoate oxidoreductase (cyclizing), EC 1.21.4.1, 1.4.1.12
   5-Aminopentanoate + Lipoate <=> D-Proline + Dihydrolipoate  (cytosol)
   Genes: (prdD and prdA) or (prdD and prdA)

12. Carbamoyl-phosphate:L-ornithine carbamoyltransferase, EC 2.1.3.3
   Ornithine + Carbamoylphosphate => Phosphate + H+ + Citrulline  (cytosol)
   Genes: argF and ygeW

13. 4-Aminobutyraldehyde:NAD+ oxidoreductase, EC 1.2.1.3
   H2O + NADP + 4-Aminobutanal => NADPH + 2 H+ + GABA  (cytosol)
   Genes: CBO_RS05595

14. 4-aminobutanal:NAD+ 1-oxidoreductase, EC 1.2.1.-, 1.2.1.19, 1.2.1.3
   H2O + NAD + 4-Aminobutanal <=> NADH + 2 H+ + GABA  (cytosol)
   Genes: CBO_RS05595

15. Spermidine:(acceptor) oxidoreductase, EC 1.5.3.14, 1.5.99.6
   H2O2 + 4-Aminobutanal + 1,3-Propanediamine => H2O + O2 + Spermidine  (cytosol)

16. N2-Acetyl-L-ornithine:2-oxoglutarate aminotransferase, EC 2.6.1.11
   2-Oxoglutarate + N-Acetylornithine <=> L-Glutamate + 2-Acetamido-5-oxopentanoate  (cytosol)
   Genes: CBO_RS17490

17. putrescine:2-oxoglutarate aminotransferase, EC 2.6.1.29, 2.6.1.82
   L-Glutamate + 4-Aminobutanal => 2-Oxoglutarate + Putrescine  (cytosol)